Nucleotide Metabolism in Mycobacterium abscessus
Subsystem of EMBL GEMs Mycobacterium abscessus, a genome-scale metabolic model of Mycobacterium abscessus. It holds 3 reactions and 3 genes.
The model file names no subsystems; reactions are grouped by the subsystem or pathway that their identifiers have in BiGG, VMH, KEGG or MetaCyc, so a group may be only a fragment of its pathway.

1. Adenylate kinase (Inorganic triphosphate) (ADK2), EC 2.7.4.3
   AMP + Inorganic triphosphate <-> ADP + Diphosphate  (cytosol)
   Genes: YP_001704512.1

2. CTP synthase  NH3 (CTPS1), EC 6.3.4.2
   ATP + Ammonium + UTP -> ADP + CTP + 2 H+ + Phosphate  (cytosol)
   Genes: YP_001703099.1

3. 5-Methylcytosine aminohydrolase (MCSNAH), EC 3.5.4.1
   H+ + H2O + 5-Methylcytosine <-> Ammonium + Thymine  (cytosol)
   Genes: YP_001701022.1